One subsystem of Path2Models BMID000000141443, a genome-scale metabolic model of Neisseria meningitidis serogroup C / serotype 2a (strain ATCC 700532 / FAM18): 1 reaction and 2 genes.
The model assigns no subsystems; reactions are grouped by the KEGG pathway of their KEGG reaction, so a group may be only a fragment of its pathway. Arrows are two-way because the pipeline did not curate directions.

- H2O + hydrogen phosphonatoacetate(2-) ⇌ H(+) + acetate + phosphate in the intracellular. Phosphonoacetate phosphonohydrolase (EC 3.11.1.2), encoded by NMC0014 or MetaCyc_GJDX_14_MONOMER. KEGG R00318.

Genes: NMC0014, MetaCyc_GJDX_14_MONOMER

Subsystem: Phosphonate and phosphinate metabolism